A KEGG organism pathway
Organism: Salmonella bongori serovar 48:z41:-- (Prokaryotes > Bacteria > Enterobacteria > Salmonella)
The steps and any description are KEGG's general ones. This genome's genes are matched to them by orthology.

[Reactions]
Succinate + Quinone => Fumarate + Hydroquinone. Quinone + Succinate <=> Hydroquinone + Fumarate (R02164, EC 1.3.5.1). Catalysed by succinate dehydrogenase flavoprotein subunit: sdhA (N643_03155); succinate dehydrogenase iron-sulfur subunit: sdhB (N643_03160); succinate dehydrogenase cytochrome b subunit: sdhC (N643_03145); succinate dehydrogenase membrane anchor subunit: sdhD (N643_03150); succinate dehydrogenase flavoprotein subunit: N643_19180; succinate dehydrogenase iron-sulfur subunit: N643_19175; succinate dehydrogenase subunit C: N643_19170; succinate dehydrogenase subunit D: N643_19165.
Ubiquinone + NADH + H+ => Ubiquinol + NAD+. Ubiquinone + NADH + H+ + 4 H+ <=> Ubiquinol + NAD+ + 4 H+ (R11945, EC 7.1.1.2). Catalysed by NADH-quinone oxidoreductase subunit A: N643_10350; NADH-quinone oxidoreductase subunit B: N643_10345; NADH-quinone oxidoreductase subunit E: N643_10335; NADH-quinone oxidoreductase subunit F: N643_10330; NADH-quinone oxidoreductase subunit G: N643_10325; NADH-quinone oxidoreductase subunit H: N643_10320; NADH-quinone oxidoreductase subunit I: N643_10315; NADH-quinone oxidoreductase subunit J: N643_10310; NADH-quinone oxidoreductase subunit K: N643_10305; NADH-quinone oxidoreductase subunit L: N643_10300; NADH-quinone oxidoreductase subunit M: N643_10295; NADH-quinone oxidoreductase subunit N: N643_10290; NADH-quinone oxidoreductase subunit C/D: N643_10340.

[Other genes on the map]
N643_01485: cytochrome [K00425; EC 7.1.1.7]
N643_01490: ubiquinol oxidase subunit II, cyanide insensitive [K00426; EC 7.1.1.7]
N643_01830: protoheme IX farnesyltransferase [K02257; EC 2.5.1.141]
N643_01835: cytochrome O ubiquinol oxidase [K02300]
N643_01840: cytochrome O ubiquinol oxidase [K02299]
N643_01845: cytochrome O ubiquinol oxidase [K02298; EC 7.1.1.3]
N643_01850: cytochrome O ubiquinol oxidase [K02297; EC 7.1.1.3]
N643_03185: cytochrome BD oxidase subunit I [K00425; EC 7.1.1.7]
N643_03190: cytochrome BD oxidase subunit II [K00426; EC 7.1.1.7]
N643_03195: hypothetical protein [K00424; EC 7.1.1.7]
N643_04990: NADH dehydrogenase [K03885; EC 1.6.5.9]
N643_06885: cytochrome [K00425; EC 7.1.1.7]
N643_06890: ubiquinol oxidase subunit II, cyanide insensitive [K00426; EC 7.1.1.7]
N643_08005: cytochrome BD oxidase subunit I [K00425; EC 7.1.1.7]
N643_08010: cytochrome BD oxidase subunit II [K00426; EC 7.1.1.7]
N643_08015: membrane protein [K22501; EC 7.1.1.7]
N643_11100: polyphosphate kinase [K00937; EC 2.7.4.1]
N643_15845: FAD-dependent pyridine nucleotide-disulfide oxidoreductase [K03885; EC 1.6.5.9]
atpC (N643_17045): F0F1 ATP synthase subunit epsilon [K02114]
N643_17050: F0F1 ATP synthase subunit beta [K02112; EC 7.1.2.2, 7.2.2.1]
N643_17055: F0F1 ATP synthase subunit gamma [K02115]
N643_17060: F0F1 ATP synthase subunit alpha [K02111; EC 7.1.2.2, 7.2.2.1]
N643_17065: F0F1 ATP synthase subunit delta [K02113]
N643_17070: F0F1 ATP synthase subunit [K02109]
N643_17075: F0F1 ATP synthase subunit [K02110]
N643_17080: F0F1 ATP synthase subunit [K02108]
N643_19525: inorganic pyrophosphatase [K01507; EC 3.6.1.1]

[Compounds on the reference map, across all species]
H2O; ATP; NAD+; NADH; Oxygen; ADP; Orthophosphate; Diphosphate; Succinate; H+; Fumarate; Triphosphate

This pathway is Oxidative phosphorylation - Salmonella bongori serovar 48:z41:--.
KEGG pathway sbv00190
Class: Metabolism > Energy metabolism

[Modules complete in this genome]
Fumarate reductase, prokaryotes (M00150)
Cytochrome bd ubiquinol oxidase (M00153)
NADH:quinone oxidoreductase, prokaryotes (M00144)
Succinate dehydrogenase, prokaryotes (M00149)
Cytochrome o ubiquinol oxidase (M00417)
F-type ATPase, prokaryotes and chloroplasts (M00157)
